Pathway: Microbial metabolism in diverse environments - Flavobacterium pectinovorum (part 1 of 2)
KEGG pathway fpec01120
Organism: Flavobacterium pectinovorum (Prokaryotes > Bacteria > Bacteroidota > Flavobacterium)
Projected from a reference pathway through KEGG orthologs, so not all of it need apply to this organism.
Class: Pathway map

Pentose phosphate pathway, non-oxidative phase, fructose-6P => ribose-5P (module M00007, complete in this genome):
1. D-Fructose 6-phosphate + D-Glyceraldehyde 3-phosphate <=> D-Erythrose 4-phosphate + D-Xylulose 5-phosphate (R01067, EC 2.2.1.1). Catalysed by transketolase: Q1W71_11695, Q1W71_11700.
2. D-Erythrose 4-phosphate + D-Fructose 6-phosphate <=> Sedoheptulose 7-phosphate + D-Glyceraldehyde 3-phosphate. Sedoheptulose 7-phosphate + D-Glyceraldehyde 3-phosphate <=> D-Erythrose 4-phosphate + D-Fructose 6-phosphate (R08575, EC 2.2.1.2). Catalysed by transaldolase: fsa (Q1W71_08225), fsa (Q1W71_08820).
3. Sedoheptulose 7-phosphate + D-Glyceraldehyde 3-phosphate <=> D-Ribose 5-phosphate + D-Xylulose 5-phosphate (R01641, EC 2.2.1.1). Catalysed by transketolase: Q1W71_11695, Q1W71_11700.
4. D-Xylulose 5-phosphate <=> D-Ribulose 5-phosphate. D-Ribulose 5-phosphate <=> D-Xylulose 5-phosphate (R01529, EC 5.1.3.1). Catalysed by ribulose-phosphate 3-epimerase: rpe (Q1W71_19435).
5. D-Ribulose 5-phosphate <=> D-Ribose 5-phosphate. D-Ribose 5-phosphate <=> D-Ribulose 5-phosphate (R01056, EC 5.3.1.6). Catalysed by ribose 5-phosphate isomerase B: rpiB (Q1W71_17325).

Galacturonate degradation, bacteria, galacturonate => pyruvate + glyceraldehyde-3P (module M00631, complete in this genome):
1. D-Galacturonate <=> D-Tagaturonate (R01983, EC 5.3.1.12). Catalysed by glucuronate isomerase: uxaC (Q1W71_06800).
2. D-Tagaturonate <=> D-Altronate. D-Altronate + NAD+ <=> D-Tagaturonate + NADH + H+ (R02555, EC 1.1.1.58). Catalysed by tagaturonate reductase: Q1W71_06785.
3. D-Altronate <=> 2-Dehydro-3-deoxy-D-gluconate. D-Altronate <=> 2-Dehydro-3-deoxy-D-gluconate + H2O (R01540, EC 4.2.1.7). Catalysed by altronate hydrolase: Q1W71_06780.
4. 2-Dehydro-3-deoxy-D-gluconate <=> 2-Dehydro-3-deoxy-6-phospho-D-gluconate. ATP + 2-Dehydro-3-deoxy-D-gluconate <=> ADP + 2-Dehydro-3-deoxy-6-phospho-D-gluconate (R01541, EC 2.7.1.45). Catalysed by 2-dehydro-3-deoxygluconokinase: Q1W71_06795, Q1W71_15650.
5. 2-Dehydro-3-deoxy-6-phospho-D-gluconate <=> Pyruvate + D-Glyceraldehyde 3-phosphate. 2-Dehydro-3-deoxy-6-phospho-D-gluconate <=> D-Glyceraldehyde 3-phosphate + Pyruvate (R05605, EC 4.1.2.14). Catalysed by 2-dehydro-3-deoxyphosphogluconate aldolase / (4S)-4-hydroxy-2-oxoglutarate aldolase: Q1W71_06790, Q1W71_15655.

Assimilatory nitrate reduction, nitrate => ammonia (module M00531, complete in this genome):
1. Nitrate <=> Nitrite. Nitrite + H2O + 2 Oxidized ferredoxin <=> Nitrate + 2 Reduced ferredoxin (R00791, EC 1.7.7.2). Catalysed by ferredoxin-nitrate reductase: Q1W71_09310. Alternatively: Nitrite + Acceptor + H2O <=> Nitrate + Reduced acceptor (R00798, EC 1.7.99.-). Catalysed by assimilatory nitrate reductase catalytic subunit: Q1W71_09385.
2. Nitrite <=> Ammonia. Ammonia + 2 H2O + 6 Oxidized ferredoxin <=> Nitrite + 6 Reduced ferredoxin + 6 H+ (R00790, EC 1.7.7.1). Catalysed by ferredoxin-nitrite reductase: Q1W71_19785. Alternatively: Ammonia + 3 NAD+ + 2 H2O <=> Nitrite + 3 NADH + 3 H+ (R00787, EC 1.7.1.15). Catalysed by nitrite reductase (NADH) large subunit: nirB (Q1W71_09235); nitrite reductase (NADH) small subunit: nirD (Q1W71_09240).

Phosphate acetyltransferase-acetate kinase pathway, acetyl-CoA => acetate (module M00579, complete in this genome):
1. Acetyl-CoA <=> Acetyl phosphate. Acetyl-CoA + Orthophosphate <=> CoA + Acetyl phosphate (R00230, EC 2.3.1.8). Catalysed by phosphate acetyltransferase: pta (Q1W71_01330).
2. Acetyl phosphate <=> Acetate. ATP + Acetate <=> ADP + Acetyl phosphate (R00315, EC 2.7.2.1). Catalysed by acetate kinase: Q1W71_01335.

CAM (Crassulacean acid metabolism), dark (module M00168, complete in this genome):
1. Phosphoenolpyruvate + CO2 <=> Oxaloacetate. Orthophosphate + Oxaloacetate <=> H2O + Phosphoenolpyruvate + CO2 (R00345, EC 4.1.1.31). Catalysed by phosphoenolpyruvate carboxylase: Q1W71_05040.
2. Oxaloacetate <=> (S)-Malate. (S)-Malate + NAD+ <=> Oxaloacetate + NADH + H+ (R00342, EC 1.1.1.37). Catalysed by malate dehydrogenase: mdh (Q1W71_24235).

Reductive pentose phosphate cycle (Calvin cycle) (module M00165, partly present):
1. CO2 + D-Ribulose 1,5-bisphosphate <=> 3-Phospho-D-glycerate. Reaction R00024. No gene is listed for this step.
2. 3-Phospho-D-glycerate <=> 3-Phospho-D-glyceroyl phosphate. ATP + 3-Phospho-D-glycerate <=> ADP + 3-Phospho-D-glyceroyl phosphate (R01512, EC 2.7.2.3). Catalysed by phosphoglycerate kinase: Q1W71_17115.
3. 3-Phospho-D-glyceroyl phosphate <=> D-Glyceraldehyde 3-phosphate. D-Glyceraldehyde 3-phosphate + Orthophosphate + NAD+ <=> 3-Phospho-D-glyceroyl phosphate + NADH + H+ (R01061, EC 1.2.1.12). Catalysed by glyceraldehyde 3-phosphate dehydrogenase (phosphorylating): gap (Q1W71_08945), Q1W71_11545, gap (Q1W71_12995).
4. D-Glyceraldehyde 3-phosphate <=> Glycerone phosphate (R01015, EC 5.3.1.1). Catalysed by triosephosphate isomerase (TIM): tpiA (Q1W71_01480).
5. D-Glyceraldehyde 3-phosphate + Glycerone phosphate <=> D-Fructose 1,6-bisphosphate. D-Fructose 1,6-bisphosphate <=> Glycerone phosphate + D-Glyceraldehyde 3-phosphate (R01068, EC 4.1.2.13). Catalysed by fructose-bisphosphate aldolase, class I: Q1W71_17015; fructose-bisphosphate aldolase, class II: fbaA (Q1W71_19565).
6. D-Fructose 1,6-bisphosphate <=> D-Fructose 6-phosphate. D-Fructose 1,6-bisphosphate + H2O <=> D-Fructose 6-phosphate + Orthophosphate (R00762, EC 3.1.3.11). Catalysed by fructose-1,6-bisphosphatase I: fbp (Q1W71_15005).
7. D-Fructose 6-phosphate + D-Glyceraldehyde 3-phosphate <=> D-Erythrose 4-phosphate + D-Xylulose 5-phosphate. Reaction R01067 (Q1W71_11695, Q1W71_11700), as in step 1 of module M00007.
8. D-Erythrose 4-phosphate + Glycerone phosphate <=> Sedoheptulose 1,7-bisphosphate. Sedoheptulose 1,7-bisphosphate <=> Glycerone phosphate + D-Erythrose 4-phosphate (R01829, EC 4.1.2.13). Catalysed by fructose-bisphosphate aldolase, class I: Q1W71_17015; fructose-bisphosphate aldolase, class II: fbaA.
9. From the product of step 7: D-Erythrose 4-phosphate + D-Fructose 6-phosphate <=> Sedoheptulose 7-phosphate + D-Glyceraldehyde 3-phosphate. Reaction R08575 (fsa), as in step 2 of module M00007.
10. From the product of step 8: Sedoheptulose 1,7-bisphosphate <=> Sedoheptulose 7-phosphate. Reaction R01845. No gene is listed for this step.
11. Sedoheptulose 7-phosphate + D-Glyceraldehyde 3-phosphate <=> D-Ribose 5-phosphate + D-Xylulose 5-phosphate. Reaction R01641 (Q1W71_11695, Q1W71_11700), as in step 3 of module M00007.
12. D-Ribose 5-phosphate <=> D-Ribulose 5-phosphate. Reaction R01056 (rpiB), as in step 5 of module M00007.
13. From the product of step 11: D-Xylulose 5-phosphate <=> D-Ribulose 5-phosphate. Reaction R01529 (rpe), as in step 4 of module M00007.
14. D-Ribulose 5-phosphate <=> D-Ribulose 1,5-bisphosphate. Reaction R01523. No gene is listed for this step.

Pentose phosphate pathway (Pentose phosphate cycle) (module M00004, partly present):
1. beta-D-Glucose 6-phosphate <=> D-Glucono-1,5-lactone 6-phosphate. Reaction R02736 or R10907. No gene is listed for this step.
2. D-Glucono-1,5-lactone 6-phosphate <=> 6-Phospho-D-gluconate. D-Glucono-1,5-lactone 6-phosphate + H2O <=> 6-Phospho-D-gluconate (R02035, EC 3.1.1.31). Catalysed by 6-phosphogluconolactonase: Q1W71_00315, Q1W71_09630.
3. 6-Phospho-D-gluconate <=> D-Ribulose 5-phosphate. 6-Phospho-D-gluconate + NADP+ <=> D-Ribulose 5-phosphate + CO2 + NADPH + H+ (R01528, EC 1.1.1.44). Catalysed by 6-phosphogluconate dehydrogenase: gnd (Q1W71_06980). Alternatively: 6-Phospho-D-gluconate + NAD+ <=> D-Ribulose 5-phosphate + CO2 + NADH + H+ (R10221, EC 1.1.1.343). Catalysed by 6-phosphogluconate dehydrogenase: gnd.
4. D-Ribulose 5-phosphate <=> D-Xylulose 5-phosphate. Reaction R01529 (rpe), as in step 4 of module M00007.
5. From the product of step 3: D-Ribulose 5-phosphate <=> D-Ribose 5-phosphate. Reaction R01056 (rpiB), as in step 5 of module M00007.
6. D-Ribose 5-phosphate + D-Xylulose 5-phosphate <=> Sedoheptulose 7-phosphate + D-Glyceraldehyde 3-phosphate. Reaction R01641 (Q1W71_11695, Q1W71_11700), as in step 3 of module M00007.
7. Sedoheptulose 7-phosphate + D-Glyceraldehyde 3-phosphate <=> D-Erythrose 4-phosphate + D-Fructose 6-phosphate. Reaction R08575 (fsa), as in step 2 of module M00007.
8. D-Erythrose 4-phosphate + D-Xylulose 5-phosphate <=> D-Fructose 6-phosphate + D-Glyceraldehyde 3-phosphate. Reaction R01067 (Q1W71_11695, Q1W71_11700), as in step 1 of module M00007.
9. D-Fructose 6-phosphate <=> alpha-D-Glucose 6-phosphate. alpha-D-Glucose 6-phosphate <=> D-Fructose 6-phosphate (R13199, EC 5.3.1.9). Catalysed by glucose-6-phosphate isomerase: pgi (Q1W71_16025).
10. alpha-D-Glucose 6-phosphate <=> beta-D-Glucose 6-phosphate (R02739, EC 5.3.1.9). Catalysed by glucose-6-phosphate isomerase: pgi.

Reductive citrate cycle (Arnon-Buchanan cycle) (module M00173, partly present):
1. Acetyl-CoA <=> Pyruvate. Reaction R01196 or R10866. No gene is listed for this step.
2. Pyruvate <=> Phosphoenolpyruvate. ATP + Pyruvate + H2O <=> AMP + Phosphoenolpyruvate + Orthophosphate (R00199, EC 2.7.9.2). Catalysed by pyruvate, water dikinase: ppsA (Q1W71_23100).
3. Phosphoenolpyruvate <=> Oxaloacetate. Reaction R00345 (Q1W71_05040), as in step 1 of module M00168.
4. Oxaloacetate <=> (S)-Malate. Reaction R00342 (mdh), as in step 2 of module M00168.
5. (S)-Malate <=> Fumarate. (S)-Malate <=> Fumarate + H2O (R01082, EC 4.2.1.2). Catalysed by fumarate hydratase, class I: Q1W71_16785; fumarate hydratase, class II: fumC (Q1W71_10035).
6. Fumarate <=> Succinate. Quinone + Succinate <=> Hydroquinone + Fumarate (R02164, EC 1.3.5.1). Catalysed by succinate dehydrogenase flavoprotein subunit: Q1W71_15690; succinate dehydrogenase iron-sulfur subunit: Q1W71_15685; succinate dehydrogenase cytochrome b subunit: Q1W71_15695.
7. Succinate <=> Succinyl-CoA. ATP + Succinate + CoA <=> ADP + Orthophosphate + Succinyl-CoA (R00405, EC 6.2.1.5). Catalysed by succinyl-CoA synthetase alpha subunit: sucD (Q1W71_04485); succinyl-CoA synthetase beta subunit: sucC (Q1W71_23800).
8. Succinyl-CoA <=> 2-Oxoglutarate. Reaction R01197. No gene is listed for this step.
9. 2-Oxoglutarate <=> Isocitrate. Isocitrate + NADP+ <=> 2-Oxoglutarate + CO2 + NADPH + H+ (R00267, EC 1.1.1.42). Catalysed by isocitrate dehydrogenase: Q1W71_23875.
10. Isocitrate <=> cis-Aconitate. Isocitrate <=> cis-Aconitate + H2O (R01900, EC 4.2.1.3). Catalysed by aconitate hydratase: acnA (Q1W71_08085), Q1W71_22505; aconitate hydratase 2 / 2-methylisocitrate dehydratase: Q1W71_22500.
11. cis-Aconitate <=> Citrate. Citrate <=> cis-Aconitate + H2O (R01325, EC 4.2.1.3). Catalysed by aconitate hydratase: acnA, Q1W71_22505; aconitate hydratase 2 / 2-methylisocitrate dehydratase: Q1W71_22500.
12. Citrate <=> (3S)-Citryl-CoA. Reaction R01322. No gene is listed for this step.
13. (3S)-Citryl-CoA <=> Oxaloacetate + Acetyl-CoA. Reaction R00354. No gene is listed for this step.

Methylcitrate cycle (module M00982, partly present):
1. Oxaloacetate + Propanoyl-CoA <=> 2-Methylcitrate. Reaction R00931. No gene is listed for this step.
2. 2-Methylcitrate <=> 2-Methyl-trans-aconitate. Reaction R11263. No gene is listed for this step.
3. 2-Methyl-trans-aconitate <=> (Z)-But-2-ene-1,2,3-tricarboxylate. Reaction R11264. No gene is listed for this step.
4. (Z)-But-2-ene-1,2,3-tricarboxylate <=> (2S,3R)-3-Hydroxybutane-1,2,3-tricarboxylate. (2S,3R)-3-Hydroxybutane-1,2,3-tricarboxylate <=> (Z)-But-2-ene-1,2,3-tricarboxylate + H2O (R04425, EC 4.2.1.99). Catalysed by aconitate hydratase 2 / 2-methylisocitrate dehydratase: Q1W71_22500.
5. (2S,3R)-3-Hydroxybutane-1,2,3-tricarboxylate <=> Succinate. (2S,3R)-3-Hydroxybutane-1,2,3-tricarboxylate <=> Pyruvate + Succinate (R00409, EC 4.1.3.30). Catalysed by isocitrate/methylisocitrate lyase: aceA (Q1W71_20975).
6. Succinate <=> Fumarate. Reaction R02164 (Q1W71_15690, Q1W71_15685, Q1W71_15695), as in step 6 of module M00173.
7. Fumarate <=> (S)-Malate. Reaction R01082 (Q1W71_16785, fumC), as in step 5 of module M00173.
8. (S)-Malate <=> Oxaloacetate. Reaction R00342 (mdh), as in step 2 of module M00168. Alternatively: (S)-Malate + Quinone <=> Oxaloacetate + Hydroquinone (R00361, EC 1.1.5.4). Catalysed by malate dehydrogenase (quinone): Q1W71_00680.

Assimilatory sulfate reduction, sulfate => H2S (module M00176, partly present):
1. Sulfate <=> Adenylyl sulfate. ATP + Sulfate <=> Diphosphate + Adenylyl sulfate (R00529, EC 2.7.7.4). Catalysed by sulfate adenylyltransferase subunit 1: Q1W71_19780; sulfate adenylyltransferase subunit 2: cysD (Q1W71_19775).
2. Adenylyl sulfate <=> 3'-Phosphoadenylyl sulfate. ATP + Adenylyl sulfate <=> ADP + 3'-Phosphoadenylyl sulfate (R00509, EC 2.7.1.25). Catalysed by adenylylsulfate kinase: cysC (Q1W71_11230).
3. 3'-Phosphoadenylyl sulfate <=> Sulfite. Thioredoxin + 3'-Phosphoadenylyl sulfate <=> Thioredoxin disulfide + Sulfite + Adenosine 3',5'-bisphosphate (R02021, EC 1.8.4.8). Catalysed by phosphoadenosine phosphosulfate reductase: Q1W71_19770.
4. Sulfite <=> Hydrogen sulfide. Hydrogen sulfide + 3 NADP+ + 3 H2O <=> Sulfite + 3 NADPH + 3 H+ (R00858, EC 1.8.1.2). Catalysed by sulfite reductase (NADPH) flavoprotein alpha-component: Q1W71_03050.

Further reactions:
Acetyl-CoA <=> Malonyl-CoA. ATP + Acetyl-CoA + HCO3- <=> ADP + Orthophosphate + Malonyl-CoA (R00742, EC 6.4.1.2). Catalysed by acetyl-CoA carboxylase, biotin carboxylase subunit: accC (Q1W71_15560); acetyl-CoA carboxylase carboxyl transferase subunit alpha: Q1W71_11670; acetyl-CoA carboxylase carboxyl transferase subunit beta: accD (Q1W71_19560); acetyl-CoA carboxylase biotin carboxyl carrier protein: accB (Q1W71_15565).
(S)-Methylmalonyl-CoA <=> (R)-Methylmalonyl-CoA. (R)-Methylmalonyl-CoA <=> (S)-Methylmalonyl-CoA (R02765, EC 5.1.99.1). Catalysed by methylmalonyl-CoA/ethylmalonyl-CoA epimerase: mce (Q1W71_15605), Q1W71_19965.
(R)-Methylmalonyl-CoA <=> Succinyl-CoA (R00833, EC 5.4.99.2). Catalysed by methylmalonyl-CoA mutase: Q1W71_11505, scpA (Q1W71_11510).
(S)-3-Hydroxybutanoyl-CoA <=> Acetoacetyl-CoA. (S)-3-Hydroxybutanoyl-CoA + NAD+ <=> Acetoacetyl-CoA + NADH + H+ (R01975, EC 1.1.1.35). Catalysed by 3-hydroxyacyl-CoA dehydrogenase: Q1W71_09865.
Acetoacetyl-CoA <=> Acetyl-CoA. 2 Acetyl-CoA <=> CoA + Acetoacetyl-CoA (R00238, EC 2.3.1.16, 2.3.1.9). Catalysed by acetyl-CoA C-acetyltransferase: Q1W71_02440, Q1W71_09165; acetyl-CoA acyltransferase: Q1W71_09875.
2-Hydroxymuconate <=> gamma-Oxalocrotonate (R03966, EC 5.3.2.6). Catalysed by 4-oxalocrotonate tautomerase: Q1W71_02795, pptA (Q1W71_05580).
2-Hydroxy-5-methyl-cis,cis-muconate <=> 2-Oxo-5-methyl-cis-muconate (R05389, EC 5.3.2.6). Catalysed by 4-oxalocrotonate tautomerase: Q1W71_02795, pptA.
(2S)-Ethylmalonyl-CoA <=> (2R)-Ethylmalonyl-CoA (R09979, EC 5.1.99.1). Catalysed by methylmalonyl-CoA/ethylmalonyl-CoA epimerase: mce, Q1W71_19965.
Oxaloacetate + Acetyl-CoA <=> Citrate. Citrate + CoA <=> Acetyl-CoA + H2O + Oxaloacetate (R00351, EC 2.3.3.1). Catalysed by citrate synthase: Q1W71_13720.
Isocitrate <=> Oxalosuccinate. Isocitrate + NADP+ <=> Oxalosuccinate + NADPH + H+ (R01899, EC 1.1.1.42). Catalysed by isocitrate dehydrogenase: Q1W71_23875.
Oxalosuccinate <=> 2-Oxoglutarate. Oxalosuccinate <=> 2-Oxoglutarate + CO2 (R00268, EC 1.1.1.42). Catalysed by isocitrate dehydrogenase: Q1W71_23875.
2-Oxoglutarate <=> L-Glutamate. L-Glutamate + NADP+ + H2O <=> 2-Oxoglutarate + Ammonia + NADPH + H+ (R00248, EC 1.4.1.13, 1.4.1.3, 1.4.1.4). Catalysed by glutamate dehydrogenase (NAD(P)+): Q1W71_07170; glutamate dehydrogenase (NADP+): gdhA (Q1W71_15885); glutamate synthase (NADPH) large chain: gltB (Q1W71_23795); glutamate synthase (NADPH) small chain: Q1W71_23790.
Glutaryl-CoA <=> Crotonoyl-CoA. Glutaryl-CoA + Electron-transferring flavoprotein <=> Crotonoyl-CoA + Reduced electron-transferring flavoprotein + CO2 (R02488, EC 1.3.8.6). Catalysed by glutaryl-CoA dehydrogenase: Q1W71_18680.
L-Lysine <=> D-Lysine (R00460, EC 5.1.1.10). Catalysed by amino-acid racemase: Q1W71_09605.
L-2-Aminoadipate 6-semialdehyde <=> L-2-Aminoadipate (R13037). Catalysed by L-aminoadipate-semialdehyde dehydrogenase: Q1W71_18325.
Glycine <=> L-Serine. 5,10-Methylenetetrahydrofolate + Glycine + H2O <=> Tetrahydrofolate + L-Serine (R00945, EC 2.1.2.1). Catalysed by glycine hydroxymethyltransferase: glyA (Q1W71_01960).
Hydroxypyruvate <=> D-Glycerate. D-Glycerate + NAD+ <=> Hydroxypyruvate + NADH + H+ (R01388, EC 1.1.1.26). Catalysed by glyoxylate reductase: Q1W71_22245.
2-Phospho-D-glycerate <=> Phosphoenolpyruvate. 2-Phospho-D-glycerate <=> Phosphoenolpyruvate + H2O (R00658, EC 4.2.1.11). Catalysed by enolase 1/2/3: eno (Q1W71_13725).
Phenylacetic acid <=> Phenylacetyl-CoA. ATP + Phenylacetic acid + CoA <=> AMP + Diphosphate + Phenylacetyl-CoA (R02539, EC 6.2.1.30). Catalysed by phenylacetate-CoA ligase: Q1W71_17595.
Phenylacetyl-CoA <=> 2-(1,2-Epoxy-1,2-dihydrophenyl)acetyl-CoA. Phenylacetyl-CoA + Oxygen + NADPH + H+ <=> 2-(1,2-Epoxy-1,2-dihydrophenyl)acetyl-CoA + H2O + NADP+ (R09838, EC 1.14.13.149). Catalysed by ring-1,2-phenylacetyl-CoA epoxidase subunit PaaE: Q1W71_17465.
(3S)-3-Hydroxyadipyl-CoA <=> 3-Oxoadipyl-CoA. (3S)-3-Hydroxyadipyl-CoA + NAD+ <=> 3-Oxoadipyl-CoA + NADH + H+ (R06941, EC 1.1.1.157). Catalysed by 3-hydroxybutyryl-CoA dehydrogenase: Q1W71_01765.
3-Oxoadipyl-CoA <=> Succinyl-CoA. Succinyl-CoA + Acetyl-CoA <=> CoA + 3-Oxoadipyl-CoA (R00829, EC 2.3.1.16). Catalysed by acetyl-CoA acyltransferase: Q1W71_09875.
Acetate <=> Acetyl-CoA. ATP + Acetate + CoA <=> AMP + Diphosphate + Acetyl-CoA (R00235, EC 6.2.1.1). Catalysed by acetyl-CoA synthetase: acs (Q1W71_04685).
10-Formyltetrahydrofolate <=> 5,10-Methenyltetrahydrofolate. 5,10-Methenyltetrahydrofolate + H2O <=> 10-Formyltetrahydrofolate + H+ (R01655, EC 3.5.4.9). Catalysed by methylenetetrahydrofolate dehydrogenase (NADP+) / methenyltetrahydrofolate cyclohydrolase: Q1W71_13100.
5,10-Methenyltetrahydrofolate <=> 5,10-Methylenetetrahydrofolate. 5,10-Methylenetetrahydrofolate + NADP+ <=> 5,10-Methenyltetrahydrofolate + NADPH (R01220, EC 1.5.1.5). Catalysed by methylenetetrahydrofolate dehydrogenase (NADP+) / methenyltetrahydrofolate cyclohydrolase: Q1W71_13100.
5,10-Methylenetetrahydrofolate <=> 5-Methyltetrahydrofolate. 5-Methyltetrahydrofolate + NAD+ <=> 5,10-Methylenetetrahydrofolate + NADH + H+ (R07168, EC 1.5.1.54). Catalysed by methylenetetrahydrofolate reductase (NADH): metF (Q1W71_19820).
(2R)-3-Sulfolactate <=> 3-Sulfopyruvate. (2R)-3-Sulfolactate + NAD+ <=> 3-Sulfopyruvate + NADH + H+ (R07136, EC 1.1.1.37). Catalysed by malate dehydrogenase: mdh.
L-Aspartate <=> 4-Phospho-L-aspartate. ATP + L-Aspartate <=> ADP + 4-Phospho-L-aspartate (R00480, EC 2.7.2.4). Catalysed by aspartate kinase: Q1W71_15015; bifunctional aspartokinase / homoserine dehydrogenase 1: thrA (Q1W71_00930), Q1W71_19720, thrA (Q1W71_19735).
4-Phospho-L-aspartate <=> L-Aspartate 4-semialdehyde. L-Aspartate 4-semialdehyde + Orthophosphate + NADP+ <=> 4-Phospho-L-aspartate + NADPH + H+ (R02291, EC 1.2.1.11). Catalysed by aspartate-semialdehyde dehydrogenase: Q1W71_18865.
5-Carboxymethyl-2-hydroxymuconate <=> 5-Carboxy-2-oxohept-3-enedioate (R04379, EC 5.3.3.10). Catalysed by 5-carboxymethyl-2-hydroxymuconate isomerase: Q1W71_02035.
L-Ribulose 5-phosphate <=> D-Xylulose 5-phosphate (R05850, EC 5.1.3.4). Catalysed by L-ribulose-5-phosphate 4-epimerase: Q1W71_17850.
D-Fructose 6-phosphate <=> D-Fructose 1,6-bisphosphate. ATP + D-Fructose 6-phosphate <=> ADP + D-Fructose 1,6-bisphosphate (R00756, EC 2.7.1.11). Catalysed by 6-phosphofructokinase 1: pfkA (Q1W71_08950); 6-phosphofructokinase 2: Q1W71_16300.
Oxaloacetate <=> Phosphoenolpyruvate. ATP + Oxaloacetate <=> ADP + Phosphoenolpyruvate + CO2 (R00341, EC 4.1.1.49). Catalysed by phosphoenolpyruvate carboxykinase (ATP): pckA (Q1W71_19105).
(S)-Malate <=> Pyruvate + CO2. (S)-Malate + NADP+ <=> Pyruvate + CO2 + NADPH + H+ (R00216, EC 1.1.1.40). Catalysed by malate dehydrogenase (oxaloacetate-decarboxylating)(NADP+): Q1W71_20525.
Nitrite <=> Nitric oxide. Nitric oxide + H2O + Ferricytochrome c <=> Nitrite + Ferrocytochrome c + H+ (R00783, EC 1.7.2.1). Catalysed by nitrite reductase (NO-forming): nirK (Q1W71_00145).
